De Novo Triacylglycerol Biosynthesis TG(16:1(9Z)/14:1(9Z)/22:1(13Z)) (SMP0021305, PW022180)

Organism: Homo sapiens
Category: Metabolite Pathway / Metabolic

Summary
A triglyceride (TG, triacylglycerol, TAG, or triacylglyceride) is an ester derived from glycerol and three fatty acids. Triglycerides are the main constituents of body fat in humans and other animals, as well as vegetable fat. They are also present in the blood to enable the bidirectional transference of adipose fat and blood glucose from the liver, and are a major component of human skin oils. (Wikipedia) De novo biosynthesis of triglycerides is also known as the phosphatidic acid pathway, and it is mainly associated with the liver and adipose tissue. All membrane-localized enzymes are coloured dark green in the image. First, dihydroxyacetone phosphate (or glycerone phosphate) from glycolysis is used by the cytosolic enzyme glycerol-3-phosphate dehydrogenase [NAD(+)] to synthesize sn-glycerol 3-phosphate. Second, the mitochondrial outer membrane enzyme glycerol-3-phosphate acyltransferase esterifies an acyl-group to the sn-1 position of sn-glycerol 3-phosphate to form 1-acyl-sn-glycerol 3-phosphate (lysophosphatidic acid or LPA). The next three steps are localized to the endoplasmic reticulum membrane. The enzyme 1-acyl-sn-glycerol-3-phosphate acyltransferase converts LPA into phosphatidic acid (1,2-diacyl-sn-glycerol 3-phosphate) by esterifying an acyl-group to the sn-2 position of the glycerol backbone. Next, magnesium-dependent phosphatidate phosphatase catalyzes the conversion of phosphatidic acid into diacylglycerol. Last, the enzyme diacylglycerol O-acyltransferase synthesizes triacylglycerol from diacylglycerol and a fatty acyl-CoA.

Proteins
Glycerol-3-phosphate acyltransferase 1, mitochondrial (GPAM, Q9HCL2); Glycerol-3-phosphate dehydrogenase [NAD(+)], cytoplasmic (GPD1, P21695); 1-acyl-sn-glycerol-3-phosphate acyltransferase alpha (AGPAT1, Q99943); Diacylglycerol O-acyltransferase 1 (DGAT1, O75907); Phosphatidate phosphatase LPIN1 (LPIN1, Q14693)

Metabolites
Coenzyme A; DG(16:1(9Z)/14:1(9Z)/0:0); Dihydroxyacetone phosphate; Erucoyl-CoA; Glycerol 3-phosphate; Hydrogen Ion; LPA(16:1(9Z)/0:0); Myristoleoyl-CoA; NAD; NADH; PA(16:1(9Z)/14:1(9Z)); Palmitoleyl-CoA; Phosphate; TG(16:1(9Z)/14:1(9Z)/22:1(13Z)); Water

Reactions
1. NADH + Dihydroxyacetone phosphate + Hydrogen Ion => NAD + Glycerol 3-phosphate; catalyst: Glycerol-3-phosphate dehydrogenase [NAD(+)], cytoplasmic (GPD1)
2. Palmitoleyl-CoA + Glycerol 3-phosphate => Coenzyme A + LPA(16:1(9Z)/0:0); catalyst: Glycerol-3-phosphate acyltransferase 1, mitochondrial (GPAM)
3. LPA(16:1(9Z)/0:0) + Myristoleoyl-CoA => Coenzyme A + PA(16:1(9Z)/14:1(9Z)); catalyst: 1-acyl-sn-glycerol-3-phosphate acyltransferase alpha (AGPAT1)
4. Water + PA(16:1(9Z)/14:1(9Z)) => DG(16:1(9Z)/14:1(9Z)/0:0) + Phosphate; catalyst: Phosphatidate phosphatase LPIN1 (LPIN1)
5. DG(16:1(9Z)/14:1(9Z)/0:0) + Erucoyl-CoA => Coenzyme A + TG(16:1(9Z)/14:1(9Z)/22:1(13Z)); catalyst: Diacylglycerol O-acyltransferase 1 (DGAT1)

Linked pathways
Glycolysis via Dihydroxyacetone phosphate

References
PMID 18238778, PMID 21873652, PMID 16214399, PMID 8944226, PMID 24549054, PMID 7772607, PMID 14702039, PMID 17974005